EMBL GEMs Enorma massiliensis phI: Anaplerotic Reactions
Organism: Enorma massiliensis phI
6 reactions and 5 genes.
The model file names no subsystems; reactions are grouped by the subsystem or pathway that their identifiers have in BiGG, VMH, KEGG or MetaCyc, so a group may be only a fragment of its pathway.

1. Malic enzyme (NAD), EC 1.1.1.39
   L-Malate + NAD+ → CO2 + NADH + Pyruvate  (cytosol)
   Genes: HGEM_RS02235 [WP_019127779_1]

2. Malic enzyme (NADP), EC 1.1.1.40
   L-Malate + NADP+ → CO2 + NADPH + Pyruvate  (cytosol)
   Genes: HGEM_RS02235 [WP_019127779_1]

3. Inorganic diphosphatase, EC 3.6.1.1
   H2O + Diphosphate → H+ + 2 Phosphate  (cytosol)
   Genes: HGEM_RS07635 [WP_019128839_1] or WP_035102012.1

4. Inorganic triphosphatase, EC 3.6.1.25
   H2O + Inorganic triphosphate → H+ + Phosphate + Diphosphate  (cytosol)
   Genes: WP_035102012.1

5. Phosphoenolpyruvate carboxylase, EC 4.1.1.31
   CO2 + H2O + Phosphoenolpyruvate → H+ + Oxaloacetate + Phosphate  (cytosol)
   Genes: WP_019128893.1

6. Phosphoenolpyruvate carboxykinase, EC 4.1.1.49
   ATP + Oxaloacetate → ADP + CO2 + Phosphoenolpyruvate  (cytosol)
   Genes: pckA [WP_019128576_1]